Pathway: Metabolic pathways - Rhodococcus antarcticus (part 3 of 8)
KEGG pathway rant01100
Organism: Rhodococcus antarcticus (Prokaryotes > Bacteria > Actinomycetota > Rhodococcus)
The steps and any description are KEGG's general ones. This genome's genes are matched to them by orthology.

Galactose degradation, Leloir pathway, galactose => alpha-D-glucose-1P (module M00632, complete in this genome):
Step 2: alpha-D-Galactose <=> alpha-D-Galactose 1-phosphate. ATP + alpha-D-Galactose <=> ADP + alpha-D-Galactose 1-phosphate (R01092, EC 2.7.1.6). Catalysed by galactokinase: galK (RHODO2019_14795).
Step 3: alpha-D-Galactose 1-phosphate + UDP-glucose <=> UDP-alpha-D-galactose + D-Glucose 1-phosphate. UDP-glucose + alpha-D-Galactose 1-phosphate <=> D-Glucose 1-phosphate + UDP-alpha-D-galactose (R00955, EC 2.7.7.12). Catalysed by UDPglucose--hexose-1-phosphate uridylyltransferase: galT (RHODO2019_14790).
Step 4: UDP-alpha-D-galactose <=> UDP-glucose. UDP-glucose <=> UDP-alpha-D-galactose (R00291, EC 5.1.3.2). Catalysed by UDP-glucose 4-epimerase: RHODO2019_01685, galE (RHODO2019_09315), RHODO2019_15145, RHODO2019_15680, RHODO2019_18445.

Leucine biosynthesis, 2-oxoisovalerate => 2-oxoisocaproate (module M00432, complete in this genome):
Step 1: 3-Methyl-2-oxobutanoic acid + Acetyl-CoA <=> alpha-Isopropylmalate. alpha-Isopropylmalate + CoA <=> Acetyl-CoA + 3-Methyl-2-oxobutanoic acid + H2O (R01213, EC 2.3.3.13). Catalysed by 2-isopropylmalate synthase: leuA (RHODO2019_15375).
Step 2: alpha-Isopropylmalate => (2R,3S)-3-Isopropylmalate. alpha-Isopropylmalate <=> 2-Isopropylmaleate + H2O (R03968, EC 4.2.1.33). Catalysed by 3-isopropylmalate/(R)-2-methylmalate dehydratase large subunit: leuC (RHODO2019_04245); 3-isopropylmalate/(R)-2-methylmalate dehydratase small subunit: leuD (RHODO2019_04250). Then: (2R,3S)-3-Isopropylmalate <=> 2-Isopropylmaleate + H2O (R04001, EC 4.2.1.33). Catalysed by 3-isopropylmalate/(R)-2-methylmalate dehydratase large subunit: leuC; 3-isopropylmalate/(R)-2-methylmalate dehydratase small subunit: leuD.
Step 3: (2R,3S)-3-Isopropylmalate <=> 4-Methyl-2-oxopentanoate. (2R,3S)-3-Isopropylmalate + NAD+ <=> (2S)-2-Isopropyl-3-oxosuccinate + NADH + H+ (R04426, EC 1.1.1.85). Catalysed by 3-isopropylmalate dehydrogenase: RHODO2019_04210. Then: 4-Methyl-2-oxopentanoate + CO2 <=> (2S)-2-Isopropyl-3-oxosuccinate (R01652). Non-enzymatic.

Fatty acid biosynthesis, initiation (module M00082, complete in this genome):
Step 1: Acetyl-CoA <=> Malonyl-CoA. ATP + Acetyl-CoA + HCO3- <=> ADP + Orthophosphate + Malonyl-CoA (R00742, EC 6.4.1.2). Catalysed by acetyl-CoA carboxylase biotin carboxyl carrier protein: RHODO2019_03660; acetyl-CoA/propionyl-CoA/long-chain acyl-CoA carboxylase, biotin carboxylase, biotin carboxyl carrier protein: RHODO2019_03250; acetyl-CoA/propionyl-CoA carboxylase carboxyl transferase subunit: RHODO2019_10685.
Step 2: Malonyl-CoA <=> Malonyl-[acyl-carrier protein]. Malonyl-CoA + Acyl-carrier protein <=> CoA + Malonyl-[acyl-carrier protein] (R01626, EC 2.3.1.39). Catalysed by [acyl-carrier-protein] S-malonyltransferase: RHODO2019_10665.
Step 3: From the substrate of step 1: Acetyl-CoA <=> Acetyl-[acyl-carrier protein]. Reaction R01624. No gene is listed for this step.
Step 4: Acetyl-[acyl-carrier protein] + Malonyl-[acyl-carrier protein] <=> Acetoacetyl-[acp]. Acetyl-[acyl-carrier protein] + Malonyl-[acyl-carrier protein] <=> Acetoacetyl-[acp] + CO2 + Acyl-carrier protein (R04355, EC 2.3.1.179). Catalysed by 3-oxoacyl-[acyl-carrier-protein] synthase II: RHODO2019_10680.
  Alternative to steps 3-4: Acetyl-CoA + Malonyl-[acyl-carrier protein] <=> Acetoacetyl-[acp]. Acetyl-CoA + Malonyl-[acyl-carrier protein] <=> Acetoacetyl-[acp] + CoA + CO2 (R10707, EC 2.3.1.180). Catalysed by 3-oxoacyl-[acyl-carrier-protein] synthase III: RHODO2019_10670.

dTDP-L-Rha biosynthesis, Glc-1P => dTDP-L-Rha (module M00793, complete in this genome):
Step 1: D-Glucose 1-phosphate <=> dTDP-glucose. dTTP + D-Glucose 1-phosphate <=> Diphosphate + dTDP-glucose (R02328, EC 2.7.7.24). Catalysed by glucose-1-phosphate thymidylyltransferase: rfbA (RHODO2019_15645).
Step 2: dTDP-glucose <=> dTDP-4-oxo-6-deoxy-D-glucose. dTDP-glucose <=> dTDP-4-oxo-6-deoxy-D-glucose + H2O (R06513, EC 4.2.1.46). Catalysed by dTDP-glucose 4,6-dehydratase: rfbB (RHODO2019_03460).
Step 3: dTDP-4-oxo-6-deoxy-D-glucose <=> dTDP-4-dehydro-beta-L-rhamnose (R06514, EC 5.1.3.13). Catalysed by dTDP-4-dehydrorhamnose 3,5-epimerase: RHODO2019_12065.
Step 4: dTDP-4-dehydro-beta-L-rhamnose <=> dTDP-L-rhamnose. dTDP-L-rhamnose + NADP+ <=> dTDP-4-dehydro-beta-L-rhamnose + NADPH + H+ (R02777, EC 1.1.1.133). Catalysed by dTDP-4-dehydrorhamnose reductase: rfbD (RHODO2019_03465).

Glycogen biosynthesis, glucose-1P => glycogen/starch (module M00854, complete in this genome):
Step 1: D-Glucose 1-phosphate <=> UDP-glucose. Reaction R00289 (RHODO2019_13145), as in step 3 of module M00549.
Step 2: UDP-glucose <=> Amylose. UDP-glucose + Amylose <=> UDP + Amylose (R00292, EC 2.4.1.11). Catalysed by glycogen synthase: RHODO2019_04055.
Step 3: From the substrate of step 1: D-Glucose 1-phosphate <=> ADP-glucose. ATP + D-Glucose 1-phosphate <=> Diphosphate + ADP-glucose (R00948, EC 2.7.7.27). Catalysed by glucose-1-phosphate adenylyltransferase: glgC (RHODO2019_12305).
Step 4: ADP-glucose <=> Amylose. Reaction R02421. No gene is listed for this step.
Step 5: Amylose <=> Starch (R02110, EC 2.4.1.18). Catalysed by 1,4-alpha-glucan branching enzyme: glgB (RHODO2019_04000); 1,4-alpha-glucan branching enzyme: RHODO2019_04060.

Lipoic acid biosynthesis, plants and bacteria, octanoyl-ACP => dihydrolipoyl-E2/H (module M00881, complete in this genome):
Step 1: Octanoyl-[acp] <=> [Lipoyl-carrier protein E2]-N6-octanoyl-L-lysine. Octanoyl-[acp] + Lipoyl-carrier protein E2 <=> [Lipoyl-carrier protein E2]-N6-octanoyl-L-lysine + Acyl-carrier protein (R12427, EC 2.3.1.181). Catalysed by lipoyl(octanoyl) transferase: lipB (RHODO2019_10215).
Step 2: [Lipoyl-carrier protein E2]-N6-octanoyl-L-lysine <=> Enzyme N6-(dihydrolipoyl)lysine. [Lipoyl-carrier protein E2]-N6-octanoyl-L-lysine + [Fe-S] cluster scaffold protein carrying a [4Fe-4S]2+ cluster + 2 S-Adenosyl-L-methionine + 2 Reduced [2Fe-2S] ferredoxin + 8 H+ <=> Enzyme N6-(dihydrolipoyl)lysine + [Fe-S] cluster scaffold protein + 2 Hydrogen sulfide + 4 Fe2+ + 2 L-Methionine + 2 5'-Deoxyadenosine + 2 Oxidized [2Fe-2S] ferredoxin (R12423, EC 2.8.1.8). Catalysed by lipoyl synthase: lipA (RHODO2019_10225).
Step 3: From the substrate of step 1: Octanoyl-[acp] <=> [Glycine cleavage system H]-N6-octanoyl-L-lysine. Octanoyl-[acp] + Glycine cleavage system H <=> [Glycine cleavage system H]-N6-octanoyl-L-lysine + Acyl-carrier protein (R12428, EC 2.3.1.181). Catalysed by lipoyl(octanoyl) transferase: lipB.
Step 4: [Glycine cleavage system H]-N6-octanoyl-L-lysine <=> Dihydrolipoylprotein. [Glycine cleavage system H]-N6-octanoyl-L-lysine + [Fe-S] cluster scaffold protein carrying a [4Fe-4S]2+ cluster + 2 S-Adenosyl-L-methionine + 2 Reduced [2Fe-2S] ferredoxin + 8 H+ <=> Dihydrolipoylprotein + [Fe-S] cluster scaffold protein + 2 Hydrogen sulfide + 4 Fe2+ + 2 L-Methionine + 2 5'-Deoxyadenosine + 2 Oxidized [2Fe-2S] ferredoxin (R12424, EC 2.8.1.8). Catalysed by lipoyl synthase: lipA.

Proline metabolism (module M00972, complete in this genome):
Step 1: L-Ornithine <=> L-Glutamate 5-semialdehyde. L-Ornithine + 2-Oxoglutarate <=> L-Glutamate 5-semialdehyde + L-Glutamate (R00667, EC 2.6.1.13). Catalysed by ornithine--oxo-acid transaminase: rocD (RHODO2019_05735).
Step 2: L-Glutamate 5-semialdehyde <=> (S)-1-Pyrroline-5-carboxylate. L-Glutamate 5-semialdehyde <=> (S)-1-Pyrroline-5-carboxylate + H2O (R03314). Non-enzymatic.
Step 3: (S)-1-Pyrroline-5-carboxylate <=> L-Proline. L-Proline + NAD+ <=> (S)-1-Pyrroline-5-carboxylate + NADH + H+ (R01248, EC 1.5.1.2). Catalysed by pyrroline-5-carboxylate reductase: proC (RHODO2019_01670). Alternatively: L-Proline + NADP+ <=> (S)-1-Pyrroline-5-carboxylate + NADPH + H+ (R01251, EC 1.5.1.2). Catalysed by pyrroline-5-carboxylate reductase: proC.
Step 4: L-Proline <=> (S)-1-Pyrroline-5-carboxylate. L-Proline + Quinone <=> (S)-1-Pyrroline-5-carboxylate + Hydroquinone (R01253, EC 1.5.5.2). Catalysed by proline dehydrogenase: RHODO2019_17830.

Serine biosynthesis, glycerate-3P => serine (module M00020, complete in this genome):
Step 1: 3-Phospho-D-glycerate <=> 3-Phosphonooxypyruvate. 3-Phospho-D-glycerate + NAD+ <=> 3-Phosphonooxypyruvate + NADH + H+ (R01513, EC 1.1.1.95). Catalysed by D-3-phosphoglycerate dehydrogenase / 2-oxoglutarate reductase: serA (RHODO2019_04205).
Step 2: 3-Phosphonooxypyruvate <=> O-Phospho-L-serine. O-Phospho-L-serine + 2-Oxoglutarate <=> 3-Phosphonooxypyruvate + L-Glutamate (R04173, EC 2.6.1.52). Catalysed by phosphoserine aminotransferase: serC (RHODO2019_13950).
Step 3: O-Phospho-L-serine <=> L-Serine. O-Phospho-L-serine + H2O <=> L-Serine + Orthophosphate (R00582, EC 3.1.3.3). Catalysed by phosphoserine phosphatase: serB (RHODO2019_11825).

C10-C20 isoprenoid biosynthesis, bacteria (module M00364, complete in this genome):
Step 1: Dimethylallyl diphosphate + Isopentenyl diphosphate <=> Geranyl diphosphate. Dimethylallyl diphosphate + Isopentenyl diphosphate <=> Diphosphate + Geranyl diphosphate (R01658, EC 2.5.1.1). Catalysed by geranylgeranyl diphosphate synthase, type I: RHODO2019_09930.
Step 2: Geranyl diphosphate + Isopentenyl diphosphate <=> trans,trans-Farnesyl diphosphate. Geranyl diphosphate + Isopentenyl diphosphate <=> Diphosphate + trans,trans-Farnesyl diphosphate (R02003, EC 2.5.1.10). Catalysed by geranylgeranyl diphosphate synthase, type I: RHODO2019_09930.
Step 3: trans,trans-Farnesyl diphosphate + Isopentenyl diphosphate <=> Geranylgeranyl diphosphate. trans,trans-Farnesyl diphosphate + Isopentenyl diphosphate <=> Diphosphate + Geranylgeranyl diphosphate (R02061, EC 2.5.1.29). Catalysed by geranylgeranyl diphosphate synthase, type I: RHODO2019_09930.

Proline biosynthesis, glutamate => proline (module M00015, complete in this genome):
Step 1: L-Glutamate <=> L-Glutamyl 5-phosphate. ATP + L-Glutamate <=> ADP + L-Glutamyl 5-phosphate (R00239, EC 2.7.2.11). Catalysed by glutamate 5-kinase: proB (RHODO2019_11370).
Step 2: L-Glutamyl 5-phosphate <=> L-Glutamate 5-semialdehyde. L-Glutamate 5-semialdehyde + Orthophosphate + NADP+ <=> L-Glutamyl 5-phosphate + NADPH + H+ (R03313, EC 1.2.1.41). Catalysed by glutamate-5-semialdehyde dehydrogenase: RHODO2019_11345.
Step 3: L-Glutamate 5-semialdehyde <=> (S)-1-Pyrroline-5-carboxylate. L-Glutamate 5-semialdehyde <=> (S)-1-Pyrroline-5-carboxylate + H2O (R03314). Non-enzymatic.
Step 4: (S)-1-Pyrroline-5-carboxylate <=> L-Proline. Reaction R01251 (proC), as in step 3 of module M00972.

Propanoyl-CoA metabolism, propanoyl-CoA => succinyl-CoA (module M00741, complete in this genome):
Step 1: Propanoyl-CoA <=> (S)-Methylmalonyl-CoA. ATP + Propanoyl-CoA + HCO3- <=> ADP + Orthophosphate + (S)-Methylmalonyl-CoA (R01859, EC 6.4.1.3). Catalysed by acetyl-CoA/propionyl-CoA/long-chain acyl-CoA carboxylase, biotin carboxylase, biotin carboxyl carrier protein: RHODO2019_03250; acetyl-CoA/propionyl-CoA carboxylase carboxyl transferase subunit: RHODO2019_10685; propionyl-CoA/long-chain acyl-CoA carboxylase carboxyl transferase subunit: RHODO2019_03280; acyl-CoA carboxylase epsilon subunit: RHODO2019_03275.
Step 2: (S)-Methylmalonyl-CoA <=> (R)-Methylmalonyl-CoA. (R)-Methylmalonyl-CoA <=> (S)-Methylmalonyl-CoA (R02765, EC 5.1.99.1). Catalysed by methylmalonyl-CoA/ethylmalonyl-CoA epimerase: mce (RHODO2019_03965).
Step 3: (R)-Methylmalonyl-CoA <=> Succinyl-CoA (R00833, EC 5.4.99.2). Catalysed by methylmalonyl-CoA mutase: RHODO2019_02905, scpA (RHODO2019_02910).

Pyruvate oxidation, pyruvate => acetyl-CoA (module M00307, complete in this genome):
Step 1: Pyruvate + Thiamin diphosphate => 2-(alpha-Hydroxyethyl)thiamine diphosphate. Pyruvate + Thiamin diphosphate <=> 2-(alpha-Hydroxyethyl)thiamine diphosphate + CO2 (R00014, EC 1.2.4.1, 2.2.1.6). Catalysed by pyruvate dehydrogenase E1 component: aceE (RHODO2019_10645), RHODO2019_11710; acetolactate synthase I/II/III large subunit: RHODO2019_04190; acetolactate synthase I/III small subunit: ilvN.
Step 2: 2-(alpha-Hydroxyethyl)thiamine diphosphate + Enzyme N6-(lipoyl)lysine <=> [Dihydrolipoyllysine-residue acetyltransferase] S-acetyldihydrolipoyllysine + Thiamin diphosphate (R03270, EC 1.2.4.1). Catalysed by pyruvate dehydrogenase E1 component: aceE, RHODO2019_11710.
Step 3: [Dihydrolipoyllysine-residue acetyltransferase] S-acetyldihydrolipoyllysine => Acetyl-CoA + Enzyme N6-(dihydrolipoyl)lysine. Acetyl-CoA + Enzyme N6-(dihydrolipoyl)lysine <=> CoA + [Dihydrolipoyllysine-residue acetyltransferase] S-acetyldihydrolipoyllysine (R02569, EC 2.3.1.12). Catalysed by pyruvate dehydrogenase E2 component (dihydrolipoyllysine-residue acetyltransferase): sucB (RHODO2019_10200).
  Alternative to steps 1-3: Pyruvate <=> Acetyl-CoA. Pyruvate + CoA + NAD+ <=> Acetyl-CoA + CO2 + NADH + H+ (R00209, EC 1.2.1.104). Catalysed by pyruvate dehydrogenase E1 component: aceE, RHODO2019_11710; dihydrolipoyl dehydrogenase: lpdA; pyruvate dehydrogenase E2 component (dihydrolipoyllysine-residue acetyltransferase): sucB. Alternatively: 2 Reduced ferredoxin + Acetyl-CoA + CO2 + 2 H+ <=> 2 Oxidized ferredoxin + Pyruvate + CoA (R01196, EC 1.2.7.11). Catalysed by 2-oxoglutarate/2-oxoacid ferredoxin oxidoreductase subunit alpha: RHODO2019_02040; 2-oxoglutarate/2-oxoacid ferredoxin oxidoreductase subunit beta: RHODO2019_02035.
Step 4: Enzyme N6-(dihydrolipoyl)lysine <=> Enzyme N6-(lipoyl)lysine. Reaction R07618 (lpdA), as in step 6 of module M00009.

Phosphatidylethanolamine (PE) biosynthesis, PA => PS => PE (module M00093, complete in this genome):
Step 1: Phosphatidate <=> CDP-diacylglycerol. CTP + Phosphatidate <=> Diphosphate + CDP-diacylglycerol (R01799, EC 2.7.7.41). Catalysed by phosphatidate cytidylyltransferase: RHODO2019_04600.
Step 2: CDP-diacylglycerol <=> Phosphatidylserine. CDP-diacylglycerol + L-Serine <=> CMP + Phosphatidylserine (R01800, EC 2.7.8.8). Catalysed by CDP-diacylglycerol---serine O-phosphatidyltransferase: pssA (RHODO2019_14520).
Step 3: Phosphatidylserine <=> Phosphatidylethanolamine. Phosphatidylserine <=> Phosphatidylethanolamine + CO2 (R02055, EC 4.1.1.65). Catalysed by phosphatidylserine decarboxylase: RHODO2019_03015, RHODO2019_14515.

GDP-Man biosynthesis, Fru-6P => GDP-Man (module M01000, complete in this genome):
Step 1: D-Fructose 6-phosphate <=> D-Mannose 6-phosphate. D-Mannose 6-phosphate <=> D-Fructose 6-phosphate (R00772, EC 5.3.1.8). Catalysed by mannose-6-phosphate isomerase: manA (RHODO2019_03545).
Step 2: D-Mannose 6-phosphate <=> D-Mannose 1-phosphate (R01818, EC 5.4.2.8). Catalysed by phosphomannomutase: RHODO2019_02895, RHODO2019_03530.
Step 3: D-Mannose 1-phosphate <=> GDP-mannose. GTP + D-Mannose 1-phosphate <=> Diphosphate + GDP-mannose (R00885, EC 2.7.7.13). Catalysed by mannose-1-phosphate guanylyltransferase: RHODO2019_03480.

Cysteine biosynthesis, serine => cysteine (module M00021, complete in this genome):
Step 1: L-Serine <=> O-Acetyl-L-serine. L-Serine + Acetyl-CoA <=> O-Acetyl-L-serine + CoA (R00586, EC 2.3.1.30). Catalysed by serine O-acetyltransferase: RHODO2019_15045.
Step 2: O-Acetyl-L-serine + Hydrogen sulfide <=> L-Cysteine. O-Acetyl-L-serine + Hydrogen sulfide <=> L-Cysteine + Acetate (R00897, EC 2.5.1.47). Catalysed by cysteine synthase: RHODO2019_01820, cysK (RHODO2019_15040).

beta-Oxidation (module M00087, partly present):
Step 1: Palmitoyl-CoA <=> trans-Hexadec-2-enoyl-CoA. Palmitoyl-CoA + FAD <=> trans-Hexadec-2-enoyl-CoA + FADH2 (R01279, EC 1.3.8.7, 1.3.8.8). Catalysed by acyl-CoA dehydrogenase: RHODO2019_06740, RHODO2019_13350, RHODO2019_14195; long-chain-acyl-CoA dehydrogenase: RHODO2019_00355.
Step 2: trans-Hexadec-2-enoyl-CoA <=> (S)-3-Hydroxyhexadecanoyl-CoA. (S)-3-Hydroxyhexadecanoyl-CoA <=> trans-Hexadec-2-enoyl-CoA + H2O (R04738, EC 4.2.1.17). Catalysed by enoyl-CoA hydratase: RHODO2019_02045; 3-hydroxyacyl-CoA dehydrogenase / enoyl-CoA hydratase / 3-hydroxybutyryl-CoA epimerase: RHODO2019_05760.
Step 3: (S)-3-Hydroxyhexadecanoyl-CoA <=> 3-Oxopalmitoyl-CoA. (S)-3-Hydroxyhexadecanoyl-CoA + NAD+ <=> 3-Oxopalmitoyl-CoA + NADH + H+ (R04737, EC 1.1.1.35). Catalysed by 3-hydroxyacyl-CoA dehydrogenase / enoyl-CoA hydratase / 3-hydroxybutyryl-CoA epimerase: RHODO2019_05760.
Step 4: 3-Oxopalmitoyl-CoA <=> Tetradecanoyl-CoA + Acetyl-CoA. Reaction R03991. No gene is listed for this step.
Step 5: Tetradecanoyl-CoA <=> trans-Tetradec-2-enoyl-CoA. Tetradecanoyl-CoA + FAD <=> trans-Tetradec-2-enoyl-CoA + FADH2 (R03990, EC 1.3.8.7, 1.3.8.8). Catalysed by acyl-CoA dehydrogenase: RHODO2019_06740, RHODO2019_13350, RHODO2019_14195; long-chain-acyl-CoA dehydrogenase: RHODO2019_00355.
Step 6: trans-Tetradec-2-enoyl-CoA <=> (S)-3-Hydroxytetradecanoyl-CoA. (S)-3-Hydroxytetradecanoyl-CoA <=> trans-Tetradec-2-enoyl-CoA + H2O (R04740, EC 4.2.1.17). Catalysed by enoyl-CoA hydratase: RHODO2019_02045; 3-hydroxyacyl-CoA dehydrogenase / enoyl-CoA hydratase / 3-hydroxybutyryl-CoA epimerase: RHODO2019_05760.
Step 7: (S)-3-Hydroxytetradecanoyl-CoA <=> 3-Oxotetradecanoyl-CoA. (S)-3-Hydroxytetradecanoyl-CoA + NAD+ <=> 3-Oxotetradecanoyl-CoA + NADH (R04739, EC 1.1.1.35). Catalysed by 3-hydroxyacyl-CoA dehydrogenase / enoyl-CoA hydratase / 3-hydroxybutyryl-CoA epimerase: RHODO2019_05760.
Step 8: 3-Oxotetradecanoyl-CoA <=> Lauroyl-CoA + Acetyl-CoA. Reaction R03858. No gene is listed for this step.
Step 9: Lauroyl-CoA <=> 2-trans-Dodecenoyl-CoA. Lauroyl-CoA + FAD <=> 2-trans-Dodecenoyl-CoA + FADH2 (R03857, EC 1.3.8.7, 1.3.8.8). Catalysed by acyl-CoA dehydrogenase: RHODO2019_06740, RHODO2019_13350, RHODO2019_14195; long-chain-acyl-CoA dehydrogenase: RHODO2019_00355.
Step 10: 2-trans-Dodecenoyl-CoA <=> (S)-3-Hydroxydodecanoyl-CoA. (S)-3-Hydroxydodecanoyl-CoA <=> 2-trans-Dodecenoyl-CoA + H2O (R04170, EC 4.2.1.17). Catalysed by enoyl-CoA hydratase: RHODO2019_02045; 3-hydroxyacyl-CoA dehydrogenase / enoyl-CoA hydratase / 3-hydroxybutyryl-CoA epimerase: RHODO2019_05760.
Step 11: (S)-3-Hydroxydodecanoyl-CoA <=> 3-Oxododecanoyl-CoA. (S)-3-Hydroxydodecanoyl-CoA + NAD+ <=> 3-Oxododecanoyl-CoA + NADH + H+ (R04741, EC 1.1.1.35). Catalysed by 3-hydroxyacyl-CoA dehydrogenase / enoyl-CoA hydratase / 3-hydroxybutyryl-CoA epimerase: RHODO2019_05760.
Step 12: 3-Oxododecanoyl-CoA <=> Decanoyl-CoA + Acetyl-CoA. Reaction R04742. No gene is listed for this step.
Step 13: Decanoyl-CoA <=> trans-Dec-2-enoyl-CoA. Decanoyl-CoA + FAD <=> trans-Dec-2-enoyl-CoA + FADH2 (R04754, EC 1.3.8.7, 1.3.8.8). Catalysed by acyl-CoA dehydrogenase: RHODO2019_06740, RHODO2019_13350, RHODO2019_14195; long-chain-acyl-CoA dehydrogenase: RHODO2019_00355.
Step 14: trans-Dec-2-enoyl-CoA <=> (S)-Hydroxydecanoyl-CoA. (S)-Hydroxydecanoyl-CoA <=> trans-Dec-2-enoyl-CoA + H2O (R04744, EC 4.2.1.17). Catalysed by enoyl-CoA hydratase: RHODO2019_02045; 3-hydroxyacyl-CoA dehydrogenase / enoyl-CoA hydratase / 3-hydroxybutyryl-CoA epimerase: RHODO2019_05760.
Step 15: (S)-Hydroxydecanoyl-CoA <=> 3-Oxodecanoyl-CoA. Reaction R04743. No gene is listed for this step.
Step 16: 3-Oxodecanoyl-CoA <=> Octanoyl-CoA + Acetyl-CoA. Reaction R03778. No gene is listed for this step.
Step 17: Octanoyl-CoA <=> trans-Oct-2-enoyl-CoA. Octanoyl-CoA + FAD <=> trans-Oct-2-enoyl-CoA + FADH2 (R03777, EC 1.3.8.7, 1.3.8.8). Catalysed by acyl-CoA dehydrogenase: RHODO2019_06740, RHODO2019_13350, RHODO2019_14195; long-chain-acyl-CoA dehydrogenase: RHODO2019_00355.
Step 18: trans-Oct-2-enoyl-CoA <=> (S)-3-Hydroxyoctanoyl-CoA. (S)-3-Hydroxyoctanoyl-CoA <=> trans-Oct-2-enoyl-CoA + H2O (R04746, EC 4.2.1.17). Catalysed by enoyl-CoA hydratase: RHODO2019_02045; 3-hydroxyacyl-CoA dehydrogenase / enoyl-CoA hydratase / 3-hydroxybutyryl-CoA epimerase: RHODO2019_05760.
Step 19: (S)-3-Hydroxyoctanoyl-CoA <=> 3-Oxooctanoyl-CoA. (S)-3-Hydroxyoctanoyl-CoA + NAD+ <=> 3-Oxooctanoyl-CoA + NADH + H+ (R04745, EC 1.1.1.35). Catalysed by 3-hydroxyacyl-CoA dehydrogenase / enoyl-CoA hydratase / 3-hydroxybutyryl-CoA epimerase: RHODO2019_05760.
Step 20: 3-Oxooctanoyl-CoA <=> Hexanoyl-CoA + Acetyl-CoA. Reaction R04747. No gene is listed for this step.
Step 21: Hexanoyl-CoA <=> trans-Hex-2-enoyl-CoA. Hexanoyl-CoA + FAD <=> trans-Hex-2-enoyl-CoA + FADH2 (R04751, EC 1.3.8.7, 1.3.8.8). Catalysed by acyl-CoA dehydrogenase: RHODO2019_06740, RHODO2019_13350, RHODO2019_14195; long-chain-acyl-CoA dehydrogenase: RHODO2019_00355.
Step 22: trans-Hex-2-enoyl-CoA <=> (S)-Hydroxyhexanoyl-CoA. (S)-Hydroxyhexanoyl-CoA <=> trans-Hex-2-enoyl-CoA + H2O (R04749, EC 4.2.1.17). Catalysed by enoyl-CoA hydratase: RHODO2019_02045; 3-hydroxyacyl-CoA dehydrogenase / enoyl-CoA hydratase / 3-hydroxybutyryl-CoA epimerase: RHODO2019_05760.
Step 23: (S)-Hydroxyhexanoyl-CoA <=> 3-Oxohexanoyl-CoA. (S)-Hydroxyhexanoyl-CoA + NAD+ <=> 3-Oxohexanoyl-CoA + NADH + H+ (R04748, EC 1.1.1.35). Catalysed by 3-hydroxyacyl-CoA dehydrogenase / enoyl-CoA hydratase / 3-hydroxybutyryl-CoA epimerase: RHODO2019_05760.
Step 24: 3-Oxohexanoyl-CoA <=> Butanoyl-CoA + Acetyl-CoA. Acetyl-CoA + Butanoyl-CoA <=> CoA + 3-Oxohexanoyl-CoA (R01177, EC 2.3.1.9). Catalysed by acetyl-CoA C-acetyltransferase: RHODO2019_03970, RHODO2019_05765, RHODO2019_11600, RHODO2019_12890, RHODO2019_17765.
Step 25: Butanoyl-CoA <=> Crotonoyl-CoA. Butanoyl-CoA + FAD <=> FADH2 + Crotonoyl-CoA (R01175, EC 1.3.8.7). Catalysed by acyl-CoA dehydrogenase: RHODO2019_06740, RHODO2019_13350, RHODO2019_14195.
Step 26: Crotonoyl-CoA <=> (S)-3-Hydroxybutanoyl-CoA. (S)-3-Hydroxybutanoyl-CoA <=> Crotonoyl-CoA + H2O (R03026, EC 4.2.1.17). Catalysed by enoyl-CoA hydratase: RHODO2019_02045; 3-hydroxyacyl-CoA dehydrogenase / enoyl-CoA hydratase / 3-hydroxybutyryl-CoA epimerase: RHODO2019_05760.
Step 27: (S)-3-Hydroxybutanoyl-CoA <=> Acetoacetyl-CoA. (S)-3-Hydroxybutanoyl-CoA + NAD+ <=> Acetoacetyl-CoA + NADH + H+ (R01975, EC 1.1.1.35). Catalysed by 3-hydroxyacyl-CoA dehydrogenase / enoyl-CoA hydratase / 3-hydroxybutyryl-CoA epimerase: RHODO2019_05760.
Step 28: Acetoacetyl-CoA <=> Acetyl-CoA. 2 Acetyl-CoA <=> CoA + Acetoacetyl-CoA (R00238, EC 2.3.1.9). Catalysed by acetyl-CoA C-acetyltransferase: RHODO2019_03970, RHODO2019_05765, RHODO2019_11600, RHODO2019_12890, RHODO2019_17765.

Cobalamin biosynthesis, anaerobic, uroporphyrinogen III => sirohydrochlorin => cobyrinate a,c-diamide (module M00924, partly present):
Step 1: Uroporphyrinogen III <=> Precorrin 2. Reaction R03194 (cobA, RHODO2019_01740), as in step 6 of module M00846.
Step 2: Precorrin 2 <=> Sirohydrochlorin. Reaction R03947 (cobA), as in step 7 of module M00846.
Step 3: Sirohydrochlorin <=> Cobalt-sirohydrochlorin. Sirohydrochlorin + Cobalt ion <=> Cobalt-sirohydrochlorin + 2 H+ (R05807, EC 4.99.1.3). Catalysed by sirohydrochlorin cobaltochelatase: RHODO2019_04940, RHODO2019_17845.
Step 4: Cobalt-sirohydrochlorin <=> Cobalt-factor III. Cobalt-sirohydrochlorin + S-Adenosyl-L-methionine <=> Cobalt-factor III + S-Adenosyl-L-homocysteine (R05808, EC 2.1.1.151). Catalysed by precorrin-2/cobalt-factor-2 C20-methyltransferase: cobI (RHODO2019_04720).
Step 5: Cobalt-factor III <=> Cobalt-precorrin 4. S-Adenosyl-L-methionine + Cobalt-factor III + Reduced acceptor <=> S-Adenosyl-L-homocysteine + Cobalt-precorrin 4 + Acceptor (R11580, EC 2.1.1.272). Catalysed by cobalt-precorrin 5A hydrolase / cobalt-factor III methyltransferase / precorrin-3B C17-methyltransferase: cobJ (RHODO2019_04740).
Step 6: Cobalt-precorrin 4 <=> Cobalt-precorrin 5A. Cobalt-precorrin 4 + S-Adenosyl-L-methionine <=> Cobalt-precorrin 5A + S-Adenosyl-L-homocysteine (R05810, EC 2.1.1.271). Catalysed by precorrin-4/cobalt-precorrin-4 C11-methyltransferase: cobM (RHODO2019_04725).
Step 7: Cobalt-precorrin 5A <=> Cobalt-precorrin 5B. Cobalt-precorrin 5A + H2O <=> Cobalt-precorrin 5B + Acetaldehyde (R07772, EC 3.7.1.12). Catalysed by cobalt-precorrin 5A hydrolase / cobalt-factor III methyltransferase / precorrin-3B C17-methyltransferase: cobJ.
Step 8: Cobalt-precorrin 5B <=> Cobalt-precorrin 6. Cobalt-precorrin 5B + S-Adenosyl-L-methionine <=> Cobalt-precorrin 6 + S-Adenosyl-L-homocysteine (R07773, EC 2.1.1.195). Catalysed by cobalt-precorrin-5B (C1)-methyltransferase: RHODO2019_04730.
Step 9: Cobalt-precorrin 6 <=> Cobalt-dihydro-precorrin 6. Reaction R05812. No gene is listed for this step.
Step 10: Cobalt-dihydro-precorrin 6 <=> Cobalt-precorrin 7. Cobalt-dihydro-precorrin 6 + S-Adenosyl-L-methionine <=> Cobalt-precorrin 7 + S-Adenosyl-L-homocysteine + CO2 (R07774, EC 2.1.1.196). Catalysed by precorrin-6B C5,15-methyltransferase / cobalt-precorrin-6B C5,C15-methyltransferase: cbiE (RHODO2019_04735).
Step 11: Cobalt-precorrin 7 <=> Cobalt-precorrin 8. Cobalt-precorrin 7 + S-Adenosyl-L-methionine <=> Cobalt-precorrin 8 + S-Adenosyl-L-homocysteine (R07775, EC 2.1.1.289). Catalysed by precorrin-6B C5,15-methyltransferase / cobalt-precorrin-6B C5,C15-methyltransferase: cbiE.
Step 12: Cobalt-precorrin 8 <=> Cobyrinate (R05814, EC 5.4.99.60). Catalysed by precorrin-8X/cobalt-precorrin-8 methylmutase: RHODO2019_04935.
Step 13: Cobyrinate <=> Cob(II)yrinate a,c diamide. Cobyrinate + 2 L-Glutamine + 2 ATP + 2 H2O <=> Cob(II)yrinate a,c diamide + 2 L-Glutamate + 2 ADP + 2 Orthophosphate (R05815, EC 6.3.5.11). Catalysed by cobyrinic acid a,c-diamide synthase: RHODO2019_04715.

Reductive citrate cycle (Arnon-Buchanan cycle) (module M00173, partly present):
Step 1: Acetyl-CoA <=> Pyruvate. Reaction R01196 (RHODO2019_02040, RHODO2019_02035), as in the alternative to steps 1-3 of module M00307.
Step 2: Pyruvate <=> Phosphoenolpyruvate. ATP + Pyruvate + H2O <=> AMP + Phosphoenolpyruvate + Orthophosphate (R00199, EC 2.7.9.2). Catalysed by pyruvate, water dikinase: ppsA (RHODO2019_07515).
Step 3: Phosphoenolpyruvate <=> Oxaloacetate. Orthophosphate + Oxaloacetate <=> H2O + Phosphoenolpyruvate + CO2 (R00345, EC 4.1.1.31). Catalysed by phosphoenolpyruvate carboxylase: ppc (RHODO2019_17420).
Step 4: Oxaloacetate <=> (S)-Malate. Reaction R00342 (RHODO2019_02745), as in step 10 of module M00009.
Step 5: (S)-Malate <=> Fumarate. Reaction R01082 (RHODO2019_12740), as in step 9 of module M00009.
Step 6: Fumarate <=> Succinate. Reaction R02164 (sdhA, RHODO2019_05905, RHODO2019_02780, RHODO2019_05910, sdhC, RHODO2019_05900, RHODO2019_02790), as in step 8 of module M00009.
Step 7: Succinate <=> Succinyl-CoA. Reaction R00405 (sucD, sucC), as in step 7 of module M00009.
Step 8: Succinyl-CoA <=> 2-Oxoglutarate. Reaction R01197 (RHODO2019_02040, RHODO2019_02035), as in the alternative to steps 4-5 of module M00009.
Step 9: 2-Oxoglutarate <=> Isocitrate. Reaction R00267 (RHODO2019_02750), as in step 3 of module M00009.
Step 10: Isocitrate <=> cis-Aconitate. Reaction R01900 (RHODO2019_05895, RHODO2019_07245), as in step 2 of module M00009.
Step 11: cis-Aconitate <=> Citrate. Reaction R01325 (RHODO2019_05895, RHODO2019_07245), as in step 2 of module M00009.
Step 12: Citrate <=> (3S)-Citryl-CoA. Reaction R01322. No gene is listed for this step.
Step 13: (3S)-Citryl-CoA <=> Oxaloacetate + Acetyl-CoA. Reaction R00354. No gene is listed for this step.

Tetrahydrofolate biosynthesis, GTP => THF (module M00126, partly present):
Step 1: GTP <=> Formamidopyrimidine nucleoside triphosphate. GTP + H2O <=> Formamidopyrimidine nucleoside triphosphate (R00428, EC 3.5.4.16). Catalysed by GTP cyclohydrolase IA: folE (RHODO2019_14960).
Step 2: Formamidopyrimidine nucleoside triphosphate <=> 2,5-Diaminopyrimidine nucleoside triphosphate. Formamidopyrimidine nucleoside triphosphate + H2O <=> 2,5-Diaminopyrimidine nucleoside triphosphate + Formate (R05046, EC 3.5.4.16). Catalysed by GTP cyclohydrolase IA: folE.
Step 3: 2,5-Diaminopyrimidine nucleoside triphosphate <=> 2,5-Diamino-6-(5'-triphosphoryl-3',4'-trihydroxy-2'-oxopentyl)-amino-4-oxopyrimidine (R05048, EC 3.5.4.16). Catalysed by GTP cyclohydrolase IA: folE.
Step 4: 2,5-Diamino-6-(5'-triphosphoryl-3',4'-trihydroxy-2'-oxopentyl)-amino-4-oxopyrimidine <=> 7,8-Dihydroneopterin 3'-triphosphate. 7,8-Dihydroneopterin 3'-triphosphate + H2O <=> 2,5-Diamino-6-(5'-triphosphoryl-3',4'-trihydroxy-2'-oxopentyl)-amino-4-oxopyrimidine (R04639, EC 3.5.4.16). Catalysed by GTP cyclohydrolase IA: folE.
Step 5: 7,8-Dihydroneopterin 3'-triphosphate <=> Dihydroneopterin phosphate. Reaction R04638. No gene is listed for this step.
Step 6: Dihydroneopterin phosphate <=> 7,8-Dihydroneopterin. Reaction R04621. No gene is listed for this step.
Step 7: 7,8-Dihydroneopterin <=> 6-(Hydroxymethyl)-7,8-dihydropterin. 7,8-Dihydroneopterin <=> Glycolaldehyde + 6-(Hydroxymethyl)-7,8-dihydropterin (R03504, EC 4.1.2.25). Catalysed by 7,8-dihydroneopterin aldolase/epimerase/oxygenase: folB (RHODO2019_14950).
Step 8: 6-(Hydroxymethyl)-7,8-dihydropterin <=> 6-Hydroxymethyl-7,8-dihydropterin diphosphate. ATP + 6-(Hydroxymethyl)-7,8-dihydropterin <=> AMP + 6-Hydroxymethyl-7,8-dihydropterin diphosphate (R03503, EC 2.7.6.3). Catalysed by 2-amino-4-hydroxy-6-hydroxymethyldihydropteridine diphosphokinase: folK (RHODO2019_14945).
Step 9: From the product of step 7: 6-(Hydroxymethyl)-7,8-dihydropterin <=> Dihydropteroate. 6-(Hydroxymethyl)-7,8-dihydropterin + 4-Aminobenzoate <=> Dihydropteroate + H2O (R03066, EC 2.5.1.15). Catalysed by dihydropteroate synthase: folP (RHODO2019_14955), RHODO2019_15060.
Step 10: From the product of step 8: 6-Hydroxymethyl-7,8-dihydropterin diphosphate <=> Dihydropteroate. 6-Hydroxymethyl-7,8-dihydropterin diphosphate + 4-Aminobenzoate <=> Diphosphate + Dihydropteroate (R03067, EC 2.5.1.15). Catalysed by dihydropteroate synthase: folP, RHODO2019_15060.
